AGORA2 Helicobacter pylori HP250BSi: Glycerophospholipid metabolism (part 2 of 2)
Organism: Helicobacter pylori HP250BSi
148 reactions and 32 genes.
Reactions are grouped by the subsystem they have in other AGORA2 strains.

75. anteisopentadecanoyl-CDPdiacylglycerolsn-glycerol-3-phosphate 3-phosphatidyltransferase (PGSAAI15), EC 2.7.8.5
   CDP-1,2-dianteisopentadecanoylglycerol (12-methyl-tetradecanoyl, anteiso-C15) + Glycerol 3-phosphate -> CMP + H+ + Phosphatidylglycerophosphate (12-methyl-tetradecanoyl, anteiso-C15)  (cytoplasm)
   Genes: WP_000866199.1 or HMPREF1447_RS05700
   MetaNetX MNXR28720

76. anteisopentadecanoyl-Phosphatidylglycerophosphate phosphohydrolase (PGPPAI15), EC 3.1.3.27
   H2O + Phosphatidylglycerophosphate (12-methyl-tetradecanoyl, anteiso-C15) -> Phosphatidylglycerol (12-methyl-tetradecanoyl, anteiso-C15) + phosphate  (cytoplasm)
   Genes: WP_001949302.1 or HMPREF1447_RS03055
   MetaNetX MNXR28726

77. anteisopentadecanoyl-CDPdiacylglycerol-serine O-phosphatidyltransferase (PSSAAI15), EC 2.7.8.8
   CDP-1,2-dianteisopentadecanoylglycerol (12-methyl-tetradecanoyl, anteiso-C15) + L-serine -> CMP + H+ + Phosphatidylserine (12-methyl-tetradecanoyl, anteiso-C15)  (cytoplasm)
   Genes: WP_001943164.1 or HMPREF1447_RS05430
   MetaNetX MNXR28687

78. anteisopentadecanoyl-phosphatidylserine decarboxylase (PSDAI15), EC 4.1.1.65
   H+ + Phosphatidylserine (12-methyl-tetradecanoyl, anteiso-C15) -> CO2 + Phosphatidylethanolamine (12-methyl-tetradecanoyl, anteiso-C15)  (cytoplasm)
   Genes: WP_001983161.1
   MetaNetX MNXR28693

79. anteisopentadecanoyl-glycerol-3-phosphate O-acyltransferase (G3PATAI15), EC 2.3.1.15
   fa4coa,Anteiso-C15:0 CoA Anteisopentadecanoyl-CoA + Glycerol 3-phosphate + H+ -> 1-anteisopentadecanoyl-sn-glycerol 3-phosphate (12-methyl-tetradecanoyl, anteiso-C15) + CoA  (cytoplasm)
   Genes: WP_001877123.1 or (HMPREF1447_RS02235 and HMPREF1447_RS06325)
   MetaNetX MNXR28666

80. anteisoheptadecanoyl-1-acylglycerol-3-phosphate O-acyltransferase (ACOAAGPATAI17), EC 2.3.1.51
   1-anteisoheptadecanoyl-sn-glycerol 3-phosphate (14-methyl-hexadecanoyl, anteiso-C17) + fa12coa,Anteiso-C17:0 CoA Anteisoheptadecanoyl-CoA -> CoA + 1,2-dianteisoheptadecanoyl-sn-glycerol 3-phosphate (14-methyl-hexadecanoyl, anteiso-C17)  (cytoplasm)
   Genes: HMPREF1447_RS02085
   MetaNetX MNXR28671

81. anteisoheptadecanoyl-phosphatidate cytidylyltransferase (DASYNAI17), EC 2.7.7.41
   CTP + H+ + 1,2-dianteisoheptadecanoyl-sn-glycerol 3-phosphate (14-methyl-hexadecanoyl, anteiso-C17) -> CDP-1,2-dianteisoheptadecanoylglycerol (14-methyl-hexadecanoyl, anteiso-C17) + Diphosphate  (cytoplasm)
   Genes: HMPREF1447_RS02170 or WP_001949773.1
   MetaNetX MNXR80502

82. anteisoheptadecanoyl-CDPdiacylglycerolsn-glycerol-3-phosphate 3-phosphatidyltransferase (PGSAAI17), EC 2.7.8.5
   CDP-1,2-dianteisoheptadecanoylglycerol (14-methyl-hexadecanoyl, anteiso-C17) + Glycerol 3-phosphate -> CMP + H+ + Phosphatidylglycerophosphate (14-methyl-hexadecanoyl, anteiso-C17)  (cytoplasm)
   Genes: WP_000866199.1 or HMPREF1447_RS05700
   MetaNetX MNXR28717

83. anteisoheptadecanoyl-Phosphatidylglycerophosphate phosphohydrolase (PGPPAI17), EC 3.1.3.27
   H2O + Phosphatidylglycerophosphate (14-methyl-hexadecanoyl, anteiso-C17) -> Phosphatidylglycerol (14-methyl-hexadecanoyl, anteiso-C17) + phosphate  (cytoplasm)
   Genes: WP_001949302.1 or HMPREF1447_RS03055
   MetaNetX MNXR28723

84. anteisoheptadecanoyl-CDPdiacylglycerol-serine O-phosphatidyltransferase (PSSAAI17), EC 2.7.8.8
   CDP-1,2-dianteisoheptadecanoylglycerol (14-methyl-hexadecanoyl, anteiso-C17) + L-serine -> CMP + H+ + Phosphatidylserine (14-methyl-hexadecanoyl, anteiso-C17)  (cytoplasm)
   Genes: HMPREF1447_RS05430 or WP_001943164.1
   MetaNetX MNXR28684

85. anteisoheptadecanoyl-phosphatidylserine decarboxylase (PSDAI17), EC 4.1.1.65
   H+ + Phosphatidylserine (14-methyl-hexadecanoyl, anteiso-C17) -> CO2 + Phosphatidylethanolamine (14-methyl-hexadecanoyl, anteiso-C17)  (cytoplasm)
   Genes: WP_001983161.1
   MetaNetX MNXR28690

86. anteisoheptadecanoyl-glycerol-3-phosphate O-acyltransferase (G3PATAI17), EC 2.3.1.15
   fa12coa,Anteiso-C17:0 CoA Anteisoheptadecanoyl-CoA + Glycerol 3-phosphate -> 1-anteisoheptadecanoyl-sn-glycerol 3-phosphate (14-methyl-hexadecanoyl, anteiso-C17) + CoA  (cytoplasm)
   Genes: WP_001877123.1 or (HMPREF1447_RS06325 and HMPREF1447_RS02235)
   MetaNetX MNXR28663

87. N-Acyl-L-amino-acid amidohydrolase (ALAAH)
   N-Acyl-L-amino acid + H2O <-> R total + H+ + L-2-Amino acid  (cytoplasm)
   Genes: WP_001949770.1

88. 6-carboxyhexanoate-CoA ligase (CHCOAL), EC 6.2.1.14
   ATP + CoA + Pimelate -> AMP + Pimeloyl-CoA + Diphosphate  (cytoplasm)
   MetaNetX MNXR1141

89. Choline dehydrogenase (NADP) (CHOLDH)
   Choline + NADP+ <-> betaine aldehyde + H+ + NADPH  (cytoplasm)
   Genes: HMPREF1447_RS03840 or HMPREF1447_RS01155 or WP_025448456.1

90. diacylglycerol kinase (n-C12:0) (DAGK120), EC 2.7.1.107
   1,2-Diacyl-sn-glycerol (didodecanoyl, n-C12:0) + ATP -> ADP + H+ + 1,2-didodecanoyl-sn-glycerol 3-phosphate  (cytoplasm)
   Genes: HMPREF1447_RS02715 or WP_001949169.1
   MetaNetX MNXR94179

91. CDP-diacylglycerol synthetase (n-C12:0) (DASYN120), EC 2.7.7.41
   CTP + H+ + 1,2-didodecanoyl-sn-glycerol 3-phosphate -> CDP-1,2-didodecanoylglycerol + Diphosphate  (cytoplasm)
   Genes: HMPREF1447_RS02170 or WP_001949773.1
   MetaNetX MNXR68647

92. CDP-Diacylglycerol pyrophostatase (n-C12:0) (CDAPPA120), EC 3.6.1.26
   CDP-1,2-didodecanoylglycerol + H2O -> CMP + 2 H+ + 1,2-didodecanoyl-sn-glycerol 3-phosphate  (cytoplasm)
   Genes: HMPREF1447_RS04500
   MetaNetX MNXR68488

93. Phosphatidylglycerol synthase (n-C12:0) (PGSA120), EC 2.7.8.5
   CDP-1,2-didodecanoylglycerol + Glycerol 3-phosphate -> CMP + H+ + Phosphatidylglycerophosphate (didodecanoyl, n-C12:0)  (cytoplasm)
   Genes: HMPREF1447_RS05700 or WP_000866199.1
   MetaNetX MNXR69692

94. phosphatidylglycerol phosphate phosphatase (n-C14:0) (PGPP120), EC 3.1.3.27
   H2O + Phosphatidylglycerophosphate (didodecanoyl, n-C12:0) -> Phosphatidylglycerol (didodecanoyl, n-C12:0) + phosphate  (cytoplasm)
   Genes: WP_001949302.1 or HMPREF1447_RS03055
   MetaNetX MNXR69680

95. Phosphatidylserine syntase (n-C12:0) (PSSA120), EC 2.7.8.8
   CDP-1,2-didodecanoylglycerol + L-serine -> CMP + H+ + phosphatidylserine (didodecanoyl, n-C12:0)  (cytoplasm)
   Genes: HMPREF1447_RS05430 or WP_001943164.1
   MetaNetX MNXR69812

96. Phosphatidylserine decarboxylase (n-C12:0) (PSD120), EC 4.1.1.65
   H+ + phosphatidylserine (didodecanoyl, n-C12:0) -> CO2 + phosphatidylethanolamine (didodecanoyl, n-C12:0)  (cytoplasm)
   Genes: WP_001983161.1
   MetaNetX MNXR84034

97. diacylglycerol kinase (n-C14:0) (DAGK140), EC 2.7.1.107
   1,2-Diacyl-sn-glycerol (ditetradecanoyl, n-C14:0) + ATP -> ADP + H+ + 1,2-ditetradecanoyl-sn-glycerol 3-phosphate  (cytoplasm)
   Genes: WP_001949169.1 or HMPREF1447_RS02715
   MetaNetX MNXR94180

98. diacylglycerol kinase (n-C14:1) (DAGK141), EC 2.7.1.107
   1,2-Diacyl-sn-glycerol (ditetradec-7-enoyl, n-C14:1) + ATP -> ADP + H+ + 1,2-ditetradec-7-enoyl-sn-glycerol 3-phosphate  (cytoplasm)
   Genes: HMPREF1447_RS02715 or WP_001949169.1
   MetaNetX MNXR94181

99. CDP-diacylglycerol synthetase (n-C14:1) (DASYN141), EC 2.7.7.41
   CTP + H+ + 1,2-ditetradec-7-enoyl-sn-glycerol 3-phosphate -> CDP-1,2-ditetradec-7-enoylglycerol + Diphosphate  (cytoplasm)
   Genes: HMPREF1447_RS02170 or WP_001949773.1
   MetaNetX MNXR68649

100. CDP-Diacylglycerol pyrophostatase (n-C14:1) (CDAPPA141), EC 3.6.1.26
   CDP-1,2-ditetradec-7-enoylglycerol + H2O -> CMP + 2 H+ + 1,2-ditetradec-7-enoyl-sn-glycerol 3-phosphate  (cytoplasm)
   Genes: HMPREF1447_RS04500
   MetaNetX MNXR68490

101. Phosphatidylglycerol synthase (n-C14:1) (PGSA141), EC 2.7.8.5
   CDP-1,2-ditetradec-7-enoylglycerol + Glycerol 3-phosphate -> CMP + H+ + Phosphatidylglycerophosphate (ditetradec-7-enoyl, n-C14:1)  (cytoplasm)
   Genes: WP_000866199.1 or HMPREF1447_RS05700
   MetaNetX MNXR69694

102. phosphatidylglycerol phosphate phosphatase (n-C14:1) (PGPP141), EC 3.1.3.27
   H2O + Phosphatidylglycerophosphate (ditetradec-7-enoyl, n-C14:1) -> Phosphatidylglycerol (ditetradec-7-enoyl, n-C14:1) + phosphate  (cytoplasm)
   Genes: WP_001949302.1 or HMPREF1447_RS03055
   MetaNetX MNXR94244

103. Phosphatidylserine syntase (n-C14:1) (PSSA141), EC 2.7.8.8
   CDP-1,2-ditetradec-7-enoylglycerol + L-serine -> CMP + H+ + phosphatidylserine (ditetradec-7-enoyl, n-C14:1)  (cytoplasm)
   Genes: HMPREF1447_RS05430 or WP_001943164.1
   MetaNetX MNXR69814

104. Phosphatidylserine decarboxylase (n-C14:1) (PSD141), EC 4.1.1.65
   H+ + phosphatidylserine (ditetradec-7-enoyl, n-C14:1) -> CO2 + phosphatidylethanolamine (ditetradec-7-enoyl, n-C14:1)  (cytoplasm)
   Genes: WP_001983161.1
   MetaNetX MNXR94266

105. diacylglycerol kinase (n-C16:0) (DAGK160), EC 2.7.1.107
   1,2-Diacyl-sn-glycerol (dihexadecanoyl, n-C16:0) + ATP -> ADP + H+ + 1,2-dihexadecanoyl-sn-glycerol 3-phosphate  (cytoplasm)
   Genes: WP_001949169.1 or HMPREF1447_RS02715
   MetaNetX MNXR82117

106. diacylglycerol kinase (n-C16:1) (DAGK161), EC 2.7.1.107
   1,2-Diacyl-sn-glycerol (dihexadec-9-enoyl, n-C16:1) + ATP -> ADP + H+ + 1,2-dihexadec-9-enoyl-sn-glycerol 3-phosphate  (cytoplasm)
   Genes: WP_001949169.1 or HMPREF1447_RS02715
   MetaNetX MNXR94182

107. CDP-diacylglycerol synthetase (n-C16:1) (DASYN161), EC 2.7.7.41
   CTP + H+ + 1,2-dihexadec-9-enoyl-sn-glycerol 3-phosphate -> CDP-1,2-dihexadec-9-enoylglycerol + Diphosphate  (cytoplasm)
   Genes: WP_001949773.1 or HMPREF1447_RS02170
   MetaNetX MNXR68652

108. CDP-Diacylglycerol pyrophostatase (n-C16:1) (CDAPPA161), EC 3.6.1.26
   CDP-1,2-dihexadec-9-enoylglycerol + H2O -> CMP + 2 H+ + 1,2-dihexadec-9-enoyl-sn-glycerol 3-phosphate  (cytoplasm)
   Genes: HMPREF1447_RS04500
   MetaNetX MNXR68493

109. Phosphatidylglycerol synthase (n-C16:1) (PGSA161), EC 2.7.8.5
   CDP-1,2-dihexadec-9-enoylglycerol + Glycerol 3-phosphate -> CMP + H+ + Phosphatidylglycerophosphate (dihexadec-9-enoyl, n-C16:1)  (cytoplasm)
   Genes: WP_000866199.1 or HMPREF1447_RS05700
   MetaNetX MNXR69697

110. phosphatidylglycerol phosphate phosphatase (n-C16:1) (PGPP161), EC 3.1.3.27
   H2O + Phosphatidylglycerophosphate (dihexadec-9-enoyl, n-C16:1) -> Phosphatidylglycerol (dihexadec-9-enoyl, n-C16:1) + phosphate  (cytoplasm)
   Genes: WP_001949302.1 or HMPREF1447_RS03055
   MetaNetX MNXR69685

111. Phosphatidylserine syntase (n-C16:1) (PSSA161), EC 2.7.8.8
   CDP-1,2-dihexadec-9-enoylglycerol + L-serine -> CMP + H+ + phosphatidylserine (dihexadec-9-enoyl, n-C16:1)  (cytoplasm)
   Genes: HMPREF1447_RS05430 or WP_001943164.1
   MetaNetX MNXR69816

112. Phosphatidylserine decarboxylase (n-C16:1) (PSD161), EC 4.1.1.65
   H+ + phosphatidylserine (dihexadec-9-enoyl, n-C16:1) -> CO2 + phosphatidylethanolamine (dihexadec-9enoyl, n-C16:1)  (cytoplasm)
   Genes: WP_001983161.1
   MetaNetX MNXR84036

113. diacylglycerol kinase (n-C18:0) (DAGK180), EC 2.7.1.107
   1,2-Diacyl-sn-glycerol (dioctadecanoyl, n-C18:0) + ATP -> ADP + H+ + 1,2-dioctadecanoyl-sn-glycerol 3-phosphate  (cytoplasm)
   Genes: HMPREF1447_RS02715 or WP_001949169.1
   MetaNetX MNXR94183

114. diacylglycerol kinase (n-C18:1) (DAGK181), EC 2.7.1.107
   1,2-Diacyl-sn-glycerol (dioctadec-11-enoyl, n-C18:1) + ATP -> ADP + H+ + 1,2-dioctadec-11-enoyl-sn-glycerol 3-phosphate  (cytoplasm)
   Genes: HMPREF1447_RS02715 or WP_001949169.1
   MetaNetX MNXR94184

115. CDP-diacylglycerol synthetase (n-C18:1) (DASYN181), EC 2.7.7.41
   CTP + H+ + 1,2-dioctadec-11-enoyl-sn-glycerol 3-phosphate -> CDP-1,2-dioctadec-11-enoylglycerol + Diphosphate  (cytoplasm)
   Genes: WP_001949773.1 or HMPREF1447_RS02170
   MetaNetX MNXR68654

116. CDP-Diacylglycerol pyrophostatase (n-C18:1) (CDAPPA181), EC 3.6.1.26
   CDP-1,2-dioctadec-11-enoylglycerol + H2O -> CMP + 2 H+ + 1,2-dioctadec-11-enoyl-sn-glycerol 3-phosphate  (cytoplasm)
   Genes: HMPREF1447_RS04500
   MetaNetX MNXR68495

117. Phosphatidylglycerol synthase (n-C18:1) (PGSA181), EC 2.7.8.5
   CDP-1,2-dioctadec-11-enoylglycerol + Glycerol 3-phosphate -> CMP + H+ + Phosphatidylglycerophosphate (dioctadec-11-enoyl, n-C18:1)  (cytoplasm)
   Genes: WP_000866199.1 or HMPREF1447_RS05700
   MetaNetX MNXR69699

118. phosphatidylglycerol phosphate phosphatase (n-C18:1) (PGPP181), EC 3.1.3.27
   H2O + Phosphatidylglycerophosphate (dioctadec-11-enoyl, n-C18:1) -> Phosphatidylglycerol (dioctadec-11-enoyl, n-C18:1) + phosphate  (cytoplasm)
   Genes: HMPREF1447_RS03055 or WP_001949302.1
   MetaNetX MNXR69687

119. Phosphatidylserine syntase (n-C18:1) (PSSA181), EC 2.7.8.8
   CDP-1,2-dioctadec-11-enoylglycerol + L-serine -> CMP + H+ + phosphatidylserine (dioctadec-11-enoyl, n-C18:1)  (cytoplasm)
   Genes: HMPREF1447_RS05430 or WP_001943164.1
   MetaNetX MNXR69818

120. Phosphatidylserine decarboxylase (n-C18:1) (PSD181), EC 4.1.1.65
   H+ + phosphatidylserine (dioctadec-11-enoyl, n-C18:1) -> CO2 + phosphatidylethanolamine (dioctadec-11-enoyl, n-C18:1)  (cytoplasm)
   Genes: WP_001983161.1
   MetaNetX MNXR69807

121. Ethanolamine-Phosphate Cytidylyltransferase (EPCTX), EC 2.7.7.14
   (2-Aminoethyl)phosphonate + CTP + H+ -> CMP-2-aminoethylphosphonate + Diphosphate  (cytoplasm)
   Genes: HMPREF1447_RS03360

122. glycerol-3-phosphate acyltransferase (C12:0) (G3PAT120), EC 2.3.1.15
   Dodecanoyl-ACP (n-C12:0ACP) + Glycerol 3-phosphate -> 1-acyl-sn-glycerol 3-phosphate(2-) + acyl carrier protein  (cytoplasm)
   Genes: WP_001877123.1 or (HMPREF1447_RS02235 and HMPREF1447_RS06325)
   MetaNetX MNXR55513

123. 1-tetradecanoyl-sn-glycerol 3-phosphate O-acyltransferase (n-C12:0) (AGPAT120), EC 2.3.1.51
   1-acyl-sn-glycerol 3-phosphate(2-) + Dodecanoyl-ACP (n-C12:0ACP) -> acyl carrier protein + 1,2-didodecanoyl-sn-glycerol 3-phosphate  (cytoplasm)
   Genes: HMPREF1447_RS02085
   MetaNetX MNXR68311

124. glycerol-3-phosphate acyltransferase (C14:0) (G3PAT140), EC 2.3.1.15
   Glycerol 3-phosphate + Myristoyl-ACP (n-C14:0ACP) -> 1-tetradecanoyl-sn-glycerol 3-phosphate + acyl carrier protein  (cytoplasm)
   Genes: WP_001877123.1 or (HMPREF1447_RS06325 and HMPREF1447_RS02235)
   MetaNetX MNXR69065

125. 1-tetradecanoyl-sn-glycerol 3-phosphate O-acyltransferase (n-C14:0) (AGPAT140), EC 2.3.1.51
   1-tetradecanoyl-sn-glycerol 3-phosphate + Myristoyl-ACP (n-C14:0ACP) -> acyl carrier protein + 1,2-ditetradecanoyl-sn-glycerol 3-phosphate  (cytoplasm)
   Genes: HMPREF1447_RS02085
   MetaNetX MNXR81582

126. glycerol-3-phosphate acyltransferase (C14:1) (G3PAT141), EC 2.3.1.15
   Glycerol 3-phosphate + cis-tetradec-7-enoyl-[acyl-carrier protein] (n-C14:1) -> 1-tetradec-7-enoyl-sn-glycerol 3-phosphate + acyl carrier protein  (cytoplasm)
   Genes: WP_001877123.1 or (HMPREF1447_RS02235 and HMPREF1447_RS06325)
   MetaNetX MNXR69066

127. 1-tetradec-7-enoyl-sn-glycerol 3-phosphate O-acyltransferase (n-C14:1) (AGPAT141), EC 2.3.1.51
   1-tetradec-7-enoyl-sn-glycerol 3-phosphate + cis-tetradec-7-enoyl-[acyl-carrier protein] (n-C14:1) -> acyl carrier protein + 1,2-ditetradec-7-enoyl-sn-glycerol 3-phosphate  (cytoplasm)
   Genes: HMPREF1447_RS02085
   MetaNetX MNXR68313

128. glycerol-3-phosphate acyltransferase (C16:0) (G3PAT160), EC 2.3.1.15
   Glycerol 3-phosphate + Palmitoyl-ACP (n-C16:0ACP) -> 1-hexadecanoyl-sn-glycerol 3-phosphate + acyl carrier protein  (cytoplasm)
   Genes: WP_001877123.1 or (HMPREF1447_RS02235 and HMPREF1447_RS06325)
   MetaNetX MNXR69067

129. 1-hexadecanoyl-sn-glycerol 3-phosphate O-acyltransferase (n-C16:0) (AGPAT160), EC 2.3.1.51
   1-hexadecanoyl-sn-glycerol 3-phosphate + Palmitoyl-ACP (n-C16:0ACP) -> acyl carrier protein + 1,2-dihexadecanoyl-sn-glycerol 3-phosphate  (cytoplasm)
   Genes: HMPREF1447_RS02085
   MetaNetX MNXR81583

130. glycerol-3-phosphate acyltransferase (C16:1) (G3PAT161), EC 2.3.1.15
   Glycerol 3-phosphate + cis-hexadec-9-enoyl-[acyl-carrier protein] (n-C16:1) -> 1-hexadec-9-enoyl-sn-glycerol 3-phosphate + acyl carrier protein  (cytoplasm)
   Genes: WP_001877123.1 or (HMPREF1447_RS06325 and HMPREF1447_RS02235)
   MetaNetX MNXR82925

131. 1-hexadec-7-enoyl-sn-glycerol 3-phosphate O-acyltransferase (n-C16:1) (AGPAT161), EC 2.3.1.51
   1-hexadec-9-enoyl-sn-glycerol 3-phosphate + cis-hexadec-9-enoyl-[acyl-carrier protein] (n-C16:1) -> acyl carrier protein + 1,2-dihexadec-9-enoyl-sn-glycerol 3-phosphate  (cytoplasm)
   Genes: HMPREF1447_RS02085
   MetaNetX MNXR81585

132. glycerol-3-phosphate acyltransferase (C18:0) (G3PAT180), EC 2.3.1.15
   Glycerol 3-phosphate + Octadecanoyl-ACP (n-C18:0ACP) -> 1-octadecanoyl-sn-glycerol 3-phosphate + acyl carrier protein  (cytoplasm)
   Genes: WP_001877123.1 or (HMPREF1447_RS06325 and HMPREF1447_RS02235)
   MetaNetX MNXR82926

133. 1-octadecanoyl-sn-glycerol 3-phosphate O-acyltransferase (n-C18:0) (AGPAT180), EC 2.3.1.51
   1-octadecanoyl-sn-glycerol 3-phosphate + Octadecanoyl-ACP (n-C18:0ACP) -> acyl carrier protein + 1,2-dioctadecanoyl-sn-glycerol 3-phosphate  (cytoplasm)
   Genes: HMPREF1447_RS02085
   MetaNetX MNXR81586

134. glycerol-3-phosphate acyltransferase (C18:1) (G3PAT181), EC 2.3.1.15
   Glycerol 3-phosphate + cis-octadec-11-enoyl-[acyl-carrier protein] (n-C18:1) -> 1-octadec-11-enoyl-sn-glycerol 3-phosphate + acyl carrier protein  (cytoplasm)
   Genes: WP_001877123.1 or (HMPREF1447_RS06325 and HMPREF1447_RS02235)
   MetaNetX MNXR82928

135. 1-octadec-7-enoyl-sn-glycerol 3-phosphate O-acyltransferase (n-C18:1) (AGPAT181), EC 2.3.1.51
   1-octadec-11-enoyl-sn-glycerol 3-phosphate + cis-octadec-11-enoyl-[acyl-carrier protein] (n-C18:1) -> acyl carrier protein + 1,2-dioctadec-11-enoyl-sn-glycerol 3-phosphate  (cytoplasm)
   Genes: HMPREF1447_RS02085
   MetaNetX MNXR81588

136. Glycerol-3-Phosphate Dehydrogenase (NAD) (G3PD1), EC 1.1.1.94
   Glycerol 3-phosphate + NAD+ <-> Dihydroxyacetone phosphate + H+ + NADH  (cytoplasm)
   Genes: HMPREF1447_RS07520 or HMPREF1447_RS07520
   MetaNetX MNXR2438

137. glycerol-3-phosphate dehydrogenase (NADP) (G3PD2), EC 1.1.1.94
   Glycerol 3-phosphate + NADP+ -> Dihydroxyacetone phosphate + H+ + NADPH  (cytoplasm)
   Genes: HMPREF1447_RS07520 or HMPREF1447_RS07520
   Rhea 11099; KEGG R00844; MetaNetX MNXR99877

138. Phosphatidylcholine:Sterol O-Acyltransferase (HMR_0634), EC 2.3.1.43
   cholesterol + Phosphatidylcholine -> lysophosphatidylcholine + cholesterol ester  (cytoplasm)
   Genes: HMPREF1447_RS07015
   Rhea 21207; KEGG R02114

139. Lysolecithin 2,3-acylmutase (LPCHOL23AM)
   2-Acyl-Sn-Glycero-3-Phosphocholine <-> lysophosphatidylcholine  (cytoplasm)
   Genes: WP_001950217.1 or HMPREF1447_RS01095 or HMPREF1447_RS01350

140. anteisoheptadecanoyl-Diacylglycerol kinase (IAHDGK), EC 2.7.1.107
   1,2-Dianteisoheptadecanoyl-sn-glycerol + ATP -> ADP + H+ + 1,2-dianteisoheptadecanoyl-sn-glycerol 3-phosphate (14-methyl-hexadecanoyl, anteiso-C17)  (cytoplasm)
   Genes: WP_001949169.1 or HMPREF1447_RS02715
   MetaNetX MNXR28711

141. anteisopentadecanoyl-Diacylglycerol kinase (IAPDGK), EC 2.7.1.107
   1,2-Dianteisopentadecanoyl-sn-glycerol + ATP -> ADP + H+ + 1,2-dianteisopentadecanoyl-sn-glycerol 3-phosphate (12-methyl-tetradecanoyl, anteiso-C15)  (cytoplasm)
   Genes: WP_001949169.1 or HMPREF1447_RS02715
   MetaNetX MNXR28714

142. isoheptadecanoyl-Diacylglycerol kinase (IHDGK), EC 2.7.1.107
   1,2-Diisoheptadecanoyl-sn-glycerol + ATP -> ADP + H+ + 1,2-diisoheptadecanoyl-sn-glycerol 3-phosphate (15-methyl-hexadecanoyl, iso-C17)  (cytoplasm)
   Genes: HMPREF1447_RS02715 or WP_001949169.1
   MetaNetX MNXR28710

143. isohexadecanoyl-Diacylglycerol kinase (IHXDGK), EC 2.7.1.107
   1,2-Diisohexadecanoyl-sn-glycerol + ATP -> ADP + H+ + 1,2-diisohexadecanoyl-sn-glycerol 3-phosphate (14-methyl-pentadecanoyl, iso-C16)  (cytoplasm)
   Genes: WP_001949169.1 or HMPREF1447_RS02715
   MetaNetX MNXR28715

144. isopentadecanoyl-Diacylglycerol kinase (IPDGK), EC 2.7.1.107
   1,2-Diisopentadecanoyl-sn-glycerol + ATP -> ADP + H+ + 1,2-diisopentadecanoyl-sn-glycerol 3-phosphate (13-methyl-tetradecanoyl, iso-C15)  (cytoplasm)
   Genes: WP_001949169.1 or HMPREF1447_RS02715
   MetaNetX MNXR28713

145. isotetradecanoyl-Diacylglycerol kinase (ITDGK), EC 2.7.1.107
   1,2-Diisotetradecanoyl-sn-glycerol + ATP -> ADP + H+ + 1,2-diisotetradecanoyl-sn-glycerol 3-phosphate (12-methyl-tridecanoyl, iso-C14)  (cytoplasm)
   Genes: HMPREF1447_RS02715 or WP_001949169.1
   MetaNetX MNXR28712

146. CTP:N-methylethanolamine-phosphate cytidylyltransferase (MEAPCT)
   N-methylethanolaminium phosphate(1-) + CTP + H+ <-> CDP-N-methylethanolamine + Diphosphate  (cytoplasm)
   Genes: HMPREF1447_RS05685

147. Phosphoethanolamine Cytidyltransferase (PETHCT), EC 2.7.7.14
   CTP + O-phosphonatoethanaminium(1-) + H+ -> CDP-ethanolamine(1-) + Diphosphate  (cytoplasm)
   Genes: HMPREF1447_RS03360
   Rhea 24595; KEGG R02038; MetaNetX MNXR102498

148. Alkyl Acylglycerol Phosphoethanolamine Transferase (AGLPET)
   1-alkyl 2-acylglycerol + CDP-ethanolamine(1-) + H+ -> 1-alkyl 2-acylglycerol 3-phosphoethanolamine + CMP + H2O  (cytoplasm)
   Genes: HMPREF1447_RS01840 or WP_001948562.1